A KEGG organism pathway
Organism: Corynebacterium simulans (Prokaryotes > Bacteria > Actinomycetota > Corynebacterium)
Genes are placed on KEGG's reference pathway by orthology. The organism may not use every step.

## Reaction sequence 1
1) Pyruvate => (S)-2-Acetolactate. (S)-2-Acetolactate + CO2 <=> 2 Pyruvate (R00226, EC 2.2.1.6). Catalysed by acetolactate synthase I/II/III large subunit: ilvB (WM42_0228), WM42_0718; acetolactate synthase I/III small subunit: ilvN (WM42_0227).
2) (S)-2-Acetolactate <=> 3-Hydroxy-3-methyl-2-oxobutanoic acid (R05071, EC 1.1.1.86). Catalysed by ketol-acid reductoisomerase: ilvC (WM42_0226).
3) 3-Hydroxy-3-methyl-2-oxobutanoic acid => (R)-2,3-Dihydroxy-3-methylbutanoate. (R)-2,3-Dihydroxy-3-methylbutanoate + NADP+ <=> 3-Hydroxy-3-methyl-2-oxobutanoic acid + NADPH + H+ (R04440, EC 1.1.1.86). Catalysed by ketol-acid reductoisomerase: ilvC.
- Alternative to steps 2-3: (S)-2-Acetolactate => (R)-2,3-Dihydroxy-3-methylbutanoate. (R)-2,3-Dihydroxy-3-methylbutanoate + NADP+ <=> (S)-2-Acetolactate + NADPH + H+ (R04439, EC 1.1.1.86). Catalysed by ketol-acid reductoisomerase: ilvC.
4) (R)-2,3-Dihydroxy-3-methylbutanoate => 3-Methyl-2-oxobutanoic acid. (R)-2,3-Dihydroxy-3-methylbutanoate <=> 3-Methyl-2-oxobutanoic acid + H2O (R04441, EC 4.2.1.9). Catalysed by dihydroxy-acid dehydratase: ilvD (WM42_0230).
5) 3-Methyl-2-oxobutanoic acid <=> L-Valine. L-Valine + 2-Oxoglutarate <=> 3-Methyl-2-oxobutanoic acid + L-Glutamate (R01214, EC 2.6.1.42). Catalysed by branched-chain amino acid aminotransferase: ilvE (WM42_2244).
6) New starting compound: 2-Oxobutanoate => (S)-2-Aceto-2-hydroxybutanoate. Pyruvate + 2-Oxobutanoate <=> (S)-2-Aceto-2-hydroxybutanoate + CO2 (R08648, EC 2.2.1.6). Catalysed by acetolactate synthase I/II/III large subunit: ilvB, WM42_0718; acetolactate synthase I/III small subunit: ilvN.
7) (S)-2-Aceto-2-hydroxybutanoate <=> (R)-3-Hydroxy-3-methyl-2-oxopentanoate (R05069, EC 1.1.1.86). Catalysed by ketol-acid reductoisomerase: ilvC.
8) (R)-3-Hydroxy-3-methyl-2-oxopentanoate => (R)-2,3-Dihydroxy-3-methylpentanoate. (R)-2,3-Dihydroxy-3-methylpentanoate + NADP+ <=> (R)-3-Hydroxy-3-methyl-2-oxopentanoate + NADPH + H+ (R05068, EC 1.1.1.86). Catalysed by ketol-acid reductoisomerase: ilvC.
9) (R)-2,3-Dihydroxy-3-methylpentanoate => (S)-3-Methyl-2-oxopentanoic acid. (R)-2,3-Dihydroxy-3-methylpentanoate <=> (S)-3-Methyl-2-oxopentanoic acid + H2O (R05070, EC 4.2.1.9). Catalysed by dihydroxy-acid dehydratase: ilvD.
10) (S)-3-Methyl-2-oxopentanoic acid <=> L-Isoleucine. L-Isoleucine + 2-Oxoglutarate <=> (S)-3-Methyl-2-oxopentanoic acid + L-Glutamate (R02199, EC 2.6.1.42). Catalysed by branched-chain amino acid aminotransferase: ilvE.

## Reaction sequence 2
1) L-Aspartate => 4-Phospho-L-aspartate. ATP + L-Aspartate <=> ADP + 4-Phospho-L-aspartate (R00480, EC 2.7.2.4). Catalysed by aspartate kinase: WM42_1181.
2) 4-Phospho-L-aspartate => L-Aspartate 4-semialdehyde. L-Aspartate 4-semialdehyde + Orthophosphate + NADP+ <=> 4-Phospho-L-aspartate + NADPH + H+ (R02291, EC 1.2.1.11). Catalysed by aspartate-semialdehyde dehydrogenase: asd (WM42_1180).
3) L-Aspartate 4-semialdehyde => (2S,4S)-4-Hydroxy-2,3,4,5-tetrahydrodipicolinate. L-Aspartate 4-semialdehyde + Pyruvate <=> (2S,4S)-4-Hydroxy-2,3,4,5-tetrahydrodipicolinate + H2O (R10147, EC 4.3.3.7). Catalysed by 4-hydroxy-tetrahydrodipicolinate synthase: dapA (WM42_2437).
4) (2S,4S)-4-Hydroxy-2,3,4,5-tetrahydrodipicolinate => 2,3,4,5-Tetrahydrodipicolinate. 2,3,4,5-Tetrahydrodipicolinate + NAD+ + H2O <=> (2S,4S)-4-Hydroxy-2,3,4,5-tetrahydrodipicolinate + NADH + H+ (R04198, EC 1.17.1.8). Catalysed by 4-hydroxy-tetrahydrodipicolinate reductase: dapB (WM42_2435). Alternatively: 2,3,4,5-Tetrahydrodipicolinate + NADP+ + H2O <=> (2S,4S)-4-Hydroxy-2,3,4,5-tetrahydrodipicolinate + NADPH + H+ (R04199, EC 1.17.1.8). Catalysed by 4-hydroxy-tetrahydrodipicolinate reductase: dapB.
5) 2,3,4,5-Tetrahydrodipicolinate => N-Succinyl-2-L-amino-6-oxoheptanedioate. Succinyl-CoA + 2,3,4,5-Tetrahydrodipicolinate + H2O <=> CoA + N-Succinyl-2-L-amino-6-oxoheptanedioate (R04365, EC 2.3.1.117). Catalysed by 2,3,4,5-tetrahydropyridine-2,6-dicarboxylate N-succinyltransferase: dapD (WM42_0383).
6) N-Succinyl-2-L-amino-6-oxoheptanedioate => N-Succinyl-LL-2,6-diaminoheptanedioate. N-Succinyl-LL-2,6-diaminoheptanedioate + 2-Oxoglutarate <=> N-Succinyl-2-L-amino-6-oxoheptanedioate + L-Glutamate (R04475, EC 2.6.1.17). Catalysed by acetylornithine/N-succinyldiaminopimelate aminotransferase: argD (WM42_0002); N-succinyldiaminopimelate aminotransferase: WM42_0610.
7) N-Succinyl-LL-2,6-diaminoheptanedioate => LL-2,6-Diaminoheptanedioate. N-Succinyl-LL-2,6-diaminoheptanedioate + H2O <=> Succinate + LL-2,6-Diaminoheptanedioate (R02734, EC 3.5.1.18). Catalysed by succinyl-diaminopimelate desuccinylase: dapE (WM42_0381).
8) LL-2,6-Diaminoheptanedioate <=> meso-2,6-Diaminoheptanedioate (R02735, EC 5.1.1.7). Catalysed by diaminopimelate epimerase: dapF (WM42_2459).
9) meso-2,6-Diaminoheptanedioate => L-Lysine. meso-2,6-Diaminoheptanedioate <=> L-Lysine + CO2 (R00451, EC 4.1.1.20). Catalysed by diaminopimelate decarboxylase: lysA (WM42_0313).

## Reaction sequence 3 (genes listed for only part of it)
1) L-Aspartate => 4-Phospho-L-aspartate. Reaction R00480 (WM42_1181), as in step 1 of reaction sequence 2.
2) 4-Phospho-L-aspartate => L-Aspartate 4-semialdehyde. Reaction R02291 (asd), as in step 2 of reaction sequence 2.
3) L-Aspartate 4-semialdehyde => L-Homoserine. L-Homoserine + NAD+ <=> L-Aspartate 4-semialdehyde + NADH + H+ (R01773, EC 1.1.1.3). Catalysed by homoserine dehydrogenase: hom (WM42_0312). Alternatively: L-Homoserine + NADP+ <=> L-Aspartate 4-semialdehyde + NADPH + H+ (R01775, EC 1.1.1.3). Catalysed by homoserine dehydrogenase: hom.
4) L-Homoserine => O-Succinyl-L-homoserine. Succinyl-CoA + L-Homoserine <=> CoA + O-Succinyl-L-homoserine (R01777, EC 2.3.1.46). Catalysed by homoserine O-acetyltransferase/O-succinyltransferase: metX (WM42_0853).
5) O-Succinyl-L-homoserine => L-Cystathionine. O-Succinyl-L-homoserine + L-Cysteine <=> L-Cystathionine + Succinate (R03260, EC 2.5.1.48). Catalysed by cystathionine gamma-synthase: metB (WM42_1965).
6) From the product of step 3: L-Homoserine => O-Phospho-L-homoserine. ATP + L-Homoserine <=> ADP + O-Phospho-L-homoserine (R01771, EC 2.7.1.39). Catalysed by homoserine kinase: thrB (WM42_0311).
7) O-Phospho-L-homoserine => L-Cystathionine. Reaction R13363. No gene is listed for this step.
8) L-Cystathionine => L-Homocysteine. L-Cystathionine + H2O <=> L-Homocysteine + Ammonia + Pyruvate (R01286, EC 4.4.1.13). Catalysed by cysteine-S-conjugate beta-lyase: aecD (WM42_2117).
9) L-Homocysteine => L-Methionine. 5-Methyltetrahydropteroyltri-L-glutamate + L-Homocysteine <=> Tetrahydropteroyltri-L-glutamate + L-Methionine (R04405, EC 2.1.1.14). Catalysed by 5-methyltetrahydropteroyltriglutamate--homocysteine methyltransferase: WM42_1413, WM42_2307.

## Reaction sequence 4
1) 5-Phospho-alpha-D-ribose 1-diphosphate => 1-(5-Phospho-D-ribosyl)-ATP. 1-(5-Phospho-D-ribosyl)-ATP + Diphosphate <=> ATP + 5-Phospho-alpha-D-ribose 1-diphosphate (R01071, EC 2.4.2.17). Catalysed by ATP phosphoribosyltransferase: hisG (WM42_0101).
2) 1-(5-Phospho-D-ribosyl)-ATP => Phosphoribosyl-AMP. 1-(5-Phospho-D-ribosyl)-ATP + H2O <=> Phosphoribosyl-AMP + Diphosphate (R04035, EC 3.6.1.31). Catalysed by phosphoribosyl-ATP pyrophosphohydrolase: hisE (WM42_0102).
3) Phosphoribosyl-AMP => 5-(5-Phospho-D-ribosylaminoformimino)-1-(5-phosphoribosyl)-imidazole-4-carboxamide. Phosphoribosyl-AMP + H2O <=> 5-(5-Phospho-D-ribosylaminoformimino)-1-(5-phosphoribosyl)-imidazole-4-carboxamide (R04037, EC 3.5.4.19). Catalysed by phosphoribosyl-AMP cyclohydrolase: WM42_2333.
4) 5-(5-Phospho-D-ribosylaminoformimino)-1-(5-phosphoribosyl)-imidazole-4-carboxamide <=> N-(5'-Phospho-D-1'-ribulosylformimino)-5-amino-1-(5''-phospho-D-ribosyl)-4-imidazolecarboxamide (R04640, EC 5.3.1.16). Catalysed by phosphoribosyl isomerase A: WM42_2330.
5) N-(5'-Phospho-D-1'-ribulosylformimino)-5-amino-1-(5''-phospho-D-ribosyl)-4-imidazolecarboxamide => D-erythro-1-(Imidazol-4-yl)glycerol 3-phosphate. N-(5'-Phospho-D-1'-ribulosylformimino)-5-amino-1-(5''-phospho-D-ribosyl)-4-imidazolecarboxamide + L-Glutamine <=> D-erythro-1-(Imidazol-4-yl)glycerol 3-phosphate + 1-(5'-Phosphoribosyl)-5-amino-4-imidazolecarboxamide + L-Glutamate (R04558, EC 4.3.2.10). Catalysed by imidazole glycerol-phosphate synthase subunit HisF: hisF (WM42_2332); imidazole glycerol-phosphate synthase subunit HisH: hisH (WM42_2329).
6) D-erythro-1-(Imidazol-4-yl)glycerol 3-phosphate => 3-(Imidazol-4-yl)-2-oxopropyl phosphate. D-erythro-1-(Imidazol-4-yl)glycerol 3-phosphate <=> 3-(Imidazol-4-yl)-2-oxopropyl phosphate + H2O (R03457, EC 4.2.1.19). Catalysed by imidazoleglycerol-phosphate dehydratase: hisB (WM42_2326).
7) 3-(Imidazol-4-yl)-2-oxopropyl phosphate => L-Histidinol phosphate. L-Histidinol phosphate + 2-Oxoglutarate <=> 3-(Imidazol-4-yl)-2-oxopropyl phosphate + L-Glutamate (R03243, EC 2.6.1.9). Catalysed by histidinol-phosphate aminotransferase: WM42_0720, WM42_1243, WM42_2325.
8) L-Histidinol phosphate => L-Histidinol. L-Histidinol phosphate + H2O <=> L-Histidinol + Orthophosphate (R03013, EC 3.1.3.15). Catalysed by histidinol-phosphatase: hisN (WM42_0633).
9) L-Histidinol => L-Histidinal. L-Histidinol + NAD+ <=> L-Histidinal + NADH + H+ (R03012, EC 1.1.1.23). Catalysed by histidinol dehydrogenase: hisD (WM42_2324).
10) L-Histidinal => L-Histidine. L-Histidinal + H2O + NAD+ <=> L-Histidine + NADH + H+ (R01163, EC 1.1.1.23). Catalysed by histidinol dehydrogenase: hisD.

## Reaction sequence 5
1) Chorismate => Anthranilate. Chorismate + Ammonia <=> Anthranilate + Pyruvate + H2O (R00985, EC 4.1.3.27). Catalysed by anthranilate synthase component I: trpE (WM42_1473); anthranilate synthase component II: trpG (WM42_1472). Alternatively: Chorismate + L-Glutamine <=> Anthranilate + Pyruvate + L-Glutamate (R00986, EC 4.1.3.27). Catalysed by anthranilate synthase component I: trpE; anthranilate synthase component II: trpG.
2) Anthranilate => N-(5-Phospho-D-ribosyl)anthranilate. N-(5-Phospho-D-ribosyl)anthranilate + Diphosphate <=> Anthranilate + 5-Phospho-alpha-D-ribose 1-diphosphate (R01073, EC 2.4.2.18). Catalysed by anthranilate phosphoribosyltransferase: trpD (WM42_1471).
3) N-(5-Phospho-D-ribosyl)anthranilate <=> 1-(2-Carboxyphenylamino)-1-deoxy-D-ribulose 5-phosphate (R03509, EC 5.3.1.24). Catalysed by indole-3-glycerol phosphate synthase / phosphoribosylanthranilate isomerase: WM42_1470; phosphoribosyl isomerase A: WM42_2330.
4) 1-(2-Carboxyphenylamino)-1-deoxy-D-ribulose 5-phosphate => Indoleglycerol phosphate. 1-(2-Carboxyphenylamino)-1-deoxy-D-ribulose 5-phosphate <=> Indoleglycerol phosphate + CO2 + H2O (R03508, EC 4.1.1.48). Catalysed by indole-3-glycerol phosphate synthase: trpC (WM42_2335); indole-3-glycerol phosphate synthase / phosphoribosylanthranilate isomerase: WM42_1470.
5) Indoleglycerol phosphate => L-Tryptophan. L-Serine + Indoleglycerol phosphate <=> L-Tryptophan + D-Glyceraldehyde 3-phosphate + H2O (R02722, EC 4.2.1.20). Catalysed by tryptophan synthase alpha chain: trpA (WM42_1468); tryptophan synthase beta chain: trpB (WM42_1469).

## Reaction sequence 6
1) Glycerone phosphate <=> D-Glyceraldehyde 3-phosphate. D-Glyceraldehyde 3-phosphate <=> Glycerone phosphate (R01015, EC 5.3.1.1). Catalysed by triosephosphate isomerase (TIM): tpiA (WM42_0150).
2) D-Glyceraldehyde 3-phosphate <=> 3-Phospho-D-glyceroyl phosphate. D-Glyceraldehyde 3-phosphate + Orthophosphate + NAD+ <=> 3-Phospho-D-glyceroyl phosphate + NADH + H+ (R01061, EC 1.2.1.12). Catalysed by glyceraldehyde 3-phosphate dehydrogenase (phosphorylating): gap (WM42_0152), WM42_0486.
3) 3-Phospho-D-glyceroyl phosphate <=> 3-Phospho-D-glycerate. ATP + 3-Phospho-D-glycerate <=> ADP + 3-Phospho-D-glyceroyl phosphate (R01512, EC 2.7.2.3). Catalysed by phosphoglycerate kinase: pgk (WM42_0151).
4) 3-Phospho-D-glycerate <=> 2-Phospho-D-glycerate. 2-Phospho-D-glycerate <=> 3-Phospho-D-glycerate (R01518, EC 5.4.2.11). Catalysed by 2,3-bisphosphoglycerate-dependent phosphoglycerate mutase: gpmA (WM42_1069).
5) 2-Phospho-D-glycerate <=> Phosphoenolpyruvate. 2-Phospho-D-glycerate <=> Phosphoenolpyruvate + H2O (R00658, EC 4.2.1.11). Catalysed by enolase 1/2/3: eno (WM42_0466).
6) Phosphoenolpyruvate => Pyruvate. ATP + Pyruvate <=> ADP + Phosphoenolpyruvate (R00200, EC 2.7.1.40). Catalysed by pyruvate kinase: pyk (WM42_2337).

## Reaction sequence 7
1) L-Glutamate => N-Acetyl-L-glutamate. Acetyl-CoA + L-Glutamate <=> CoA + N-Acetyl-L-glutamate (R00259, EC 2.3.1.1). Catalysed by glutamate N-acetyltransferase / amino-acid N-acetyltransferase: argJ (WM42_2634); N-acetylglutamate synthase: WM42_1721.
2) N-Acetyl-L-glutamate => N-Acetyl-L-glutamate 5-phosphate. ATP + N-Acetyl-L-glutamate <=> ADP + N-Acetyl-L-glutamate 5-phosphate (R02649, EC 2.7.2.8). Catalysed by acetylglutamate kinase: WM42_2635.
3) N-Acetyl-L-glutamate 5-phosphate => N-Acetyl-L-glutamate 5-semialdehyde. N-Acetyl-L-glutamate 5-semialdehyde + Orthophosphate + NADP+ <=> N-Acetyl-L-glutamate 5-phosphate + NADPH + H+ (R03443, EC 1.2.1.38). Catalysed by N-acetyl-gamma-glutamyl-phosphate reductase: argC (WM42_2633).
4) N-Acetyl-L-glutamate 5-semialdehyde => N-Acetylornithine. N-Acetylornithine + 2-Oxoglutarate <=> N-Acetyl-L-glutamate 5-semialdehyde + L-Glutamate (R02283, EC 2.6.1.11). Catalysed by acetylornithine/N-succinyldiaminopimelate aminotransferase: argD.
5) N-Acetylornithine => L-Ornithine. N-Acetylornithine + L-Glutamate <=> L-Ornithine + N-Acetyl-L-glutamate (R02282, EC 2.3.1.35). Catalysed by glutamate N-acetyltransferase / amino-acid N-acetyltransferase: argJ.

## Reaction sequence 8
1) D-Fructose 6-phosphate + D-Glyceraldehyde 3-phosphate <=> D-Erythrose 4-phosphate + D-Xylulose 5-phosphate (R01067, EC 2.2.1.1). Catalysed by transketolase: tkt (WM42_0144).
2) D-Erythrose 4-phosphate + D-Fructose 6-phosphate <=> Sedoheptulose 7-phosphate + D-Glyceraldehyde 3-phosphate. Sedoheptulose 7-phosphate + D-Glyceraldehyde 3-phosphate <=> D-Erythrose 4-phosphate + D-Fructose 6-phosphate (R08575, EC 2.2.1.2). Catalysed by transaldolase: tal (WM42_0145).
3) Sedoheptulose 7-phosphate + D-Glyceraldehyde 3-phosphate <=> D-Ribose 5-phosphate + D-Xylulose 5-phosphate (R01641, EC 2.2.1.1). Catalysed by transketolase: tkt.
4) D-Xylulose 5-phosphate <=> D-Ribulose 5-phosphate. D-Ribulose 5-phosphate <=> D-Xylulose 5-phosphate (R01529, EC 5.1.3.1). Catalysed by ribulose-phosphate 3-epimerase: rpe (WM42_0162).
5) D-Ribulose 5-phosphate <=> D-Ribose 5-phosphate. D-Ribose 5-phosphate <=> D-Ribulose 5-phosphate (R01056, EC 5.3.1.6). Catalysed by ribose 5-phosphate isomerase B: rpiB (WM42_1977).

## Reaction sequence 9
1) 3-Phospho-D-glycerate <=> 3-Phosphonooxypyruvate. 3-Phospho-D-glycerate + NAD+ <=> 3-Phosphonooxypyruvate + NADH + H+ (R01513, EC 1.1.1.95). Catalysed by D-3-phosphoglycerate dehydrogenase / 2-oxoglutarate reductase: serA (WM42_0223).
2) 3-Phosphonooxypyruvate <=> O-Phospho-L-serine. O-Phospho-L-serine + 2-Oxoglutarate <=> 3-Phosphonooxypyruvate + L-Glutamate (R04173, EC 2.6.1.52). Catalysed by phosphoserine aminotransferase: WM42_0596.
3) O-Phospho-L-serine => L-Serine. O-Phospho-L-serine + H2O <=> L-Serine + Orthophosphate (R00582, EC 3.1.3.3). Catalysed by phosphoserine phosphatase: serB (WM42_1908).

## Reaction sequence 10
1) Oxaloacetate + Acetyl-CoA => Citrate. Citrate + CoA <=> Acetyl-CoA + H2O + Oxaloacetate (R00351, EC 2.3.3.1). Catalysed by citrate synthase: gltA (WM42_0595).
2) Citrate => Isocitrate. Citrate <=> cis-Aconitate + H2O (R01325, EC 4.2.1.3). Catalysed by aconitate hydratase: acnA (WM42_0120). Then: Isocitrate <=> cis-Aconitate + H2O (R01900, EC 4.2.1.3). Catalysed by aconitate hydratase: acnA. Alternatively: Citrate <=> Isocitrate (R01324, EC 4.2.1.3). Catalysed by aconitate hydratase: acnA.
3) Isocitrate => 2-Oxoglutarate. Isocitrate + NADP+ <=> Oxalosuccinate + NADPH + H+ (R01899, EC 1.1.1.42). Catalysed by isocitrate dehydrogenase: WM42_0841. Then: Oxalosuccinate <=> 2-Oxoglutarate + CO2 (R00268, EC 1.1.1.42). Catalysed by isocitrate dehydrogenase: WM42_0841. Alternatively: Isocitrate + NADP+ <=> 2-Oxoglutarate + CO2 + NADPH + H+ (R00267, EC 1.1.1.42). Catalysed by isocitrate dehydrogenase: WM42_0841.

## Reaction sequence 11
1) L-Glutamate => L-Glutamyl 5-phosphate. ATP + L-Glutamate <=> ADP + L-Glutamyl 5-phosphate (R00239, EC 2.7.2.11). Catalysed by glutamate 5-kinase: proB (WM42_2079).
2) L-Glutamyl 5-phosphate => L-Glutamate 5-semialdehyde. L-Glutamate 5-semialdehyde + Orthophosphate + NADP+ <=> L-Glutamyl 5-phosphate + NADPH + H+ (R03313, EC 1.2.1.41). Catalysed by glutamate-5-semialdehyde dehydrogenase: proA (WM42_2085).
3) L-Glutamate 5-semialdehyde => (S)-1-Pyrroline-5-carboxylate. L-Glutamate 5-semialdehyde <=> (S)-1-Pyrroline-5-carboxylate + H2O (R03314). Non-enzymatic.
4) (S)-1-Pyrroline-5-carboxylate => L-Proline. L-Proline + NADP+ <=> (S)-1-Pyrroline-5-carboxylate + NADPH + H+ (R01251, EC 1.5.1.2). Catalysed by pyrroline-5-carboxylate reductase: proC (WM42_1063).

## Reaction sequence 12
1) Carbamoyl phosphate + L-Ornithine => L-Citrulline. Carbamoyl phosphate + L-Ornithine <=> Orthophosphate + L-Citrulline (R01398, EC 2.1.3.3). Catalysed by ornithine carbamoyltransferase: argF (WM42_2630).
2) L-Citrulline + L-Aspartate => N-(L-Arginino)succinate. ATP + L-Citrulline + L-Aspartate <=> AMP + Diphosphate + N-(L-Arginino)succinate (R01954, EC 6.3.4.5). Catalysed by argininosuccinate synthase: argG (WM42_0005).
3) N-(L-Arginino)succinate => L-Arginine + Fumarate. N-(L-Arginino)succinate <=> Fumarate + L-Arginine (R01086, EC 4.3.2.1). Catalysed by argininosuccinate lyase: argH (WM42_0006).

## Reaction sequence 13
1) L-Serine => O-Acetyl-L-serine. L-Serine + Acetyl-CoA <=> O-Acetyl-L-serine + CoA (R00586, EC 2.3.1.30). Catalysed by serine O-acetyltransferase: cysE (WM42_1880).
2) O-Acetyl-L-serine + Hydrogen sulfide => L-Cysteine. O-Acetyl-L-serine + Hydrogen sulfide <=> L-Cysteine + Acetate (R00897, EC 2.5.1.47). Catalysed by cysteine synthase: cysK (WM42_1881).

## Reaction sequence 14 (genes listed for only part of it)
1) Phosphoenolpyruvate + D-Erythrose 4-phosphate => 2-Dehydro-3-deoxy-D-arabino-heptonate 7-phosphate. Phosphoenolpyruvate + D-Erythrose 4-phosphate + H2O <=> 2-Dehydro-3-deoxy-D-arabino-heptonate 7-phosphate + Orthophosphate (R01826, EC 2.5.1.54). Catalysed by 3-deoxy-7-phosphoheptulonate synthase: WM42_2262.
2) 2-Dehydro-3-deoxy-D-arabino-heptonate 7-phosphate => 3-Dehydroquinate. 2-Dehydro-3-deoxy-D-arabino-heptonate 7-phosphate <=> 3-Dehydroquinate + Orthophosphate (R03083, EC 4.2.3.4). Catalysed by 3-dehydroquinate synthase: aroB (WM42_2597).
3) 3-Dehydroquinate => 3-Dehydroshikimate. 3-Dehydroquinate <=> 3-Dehydroshikimate + H2O (R03084, EC 4.2.1.10). Catalysed by 3-dehydroquinate dehydratase II: aroQ (WM42_2598).
4) 3-Dehydroshikimate => Shikimate. Reaction R02413. No gene is listed for this step.
5) Shikimate => Shikimate 3-phosphate. ATP + Shikimate <=> ADP + Shikimate 3-phosphate (R02412, EC 2.7.1.71). Catalysed by shikimate kinase: WM42_2596.
6) Shikimate 3-phosphate => 5-O-(1-Carboxyvinyl)-3-phosphoshikimate. Phosphoenolpyruvate + Shikimate 3-phosphate <=> Orthophosphate + 5-O-(1-Carboxyvinyl)-3-phosphoshikimate (R03460, EC 2.5.1.19). Catalysed by 3-phosphoshikimate 1-carboxyvinyltransferase: aroA (WM42_0684).
7) 5-O-(1-Carboxyvinyl)-3-phosphoshikimate => Chorismate. 5-O-(1-Carboxyvinyl)-3-phosphoshikimate <=> Chorismate + Orthophosphate (R01714, EC 4.2.3.5). Catalysed by chorismate synthase: aroC (WM42_2595).

## Reaction sequence 15
1) Chorismate <=> Prephenate (R01715, EC 5.4.99.5). Catalysed by chorismate mutase: WM42_0565.
2) Prephenate => Phenylpyruvate. Prephenate <=> Phenylpyruvate + H2O + CO2 (R01373, EC 4.2.1.51). Catalysed by prephenate dehydratase: WM42_1618.
3) Phenylpyruvate => L-Phenylalanine. L-Phenylalanine + 2-Oxoglutarate <=> Phenylpyruvate + L-Glutamate (R00694, EC 2.6.1.9). Catalysed by histidinol-phosphate aminotransferase: WM42_0720, WM42_1243, WM42_2325.

## Reaction sequence 16
1) Chorismate => Prephenate. Reaction R01715 (WM42_0565), as in step 1 of reaction sequence 15.
2) Prephenate => 3-(4-Hydroxyphenyl)pyruvate. Prephenate + NAD+ <=> 3-(4-Hydroxyphenyl)pyruvate + CO2 + NADH + H+ (R01728, EC 1.3.1.12). Catalysed by prephenate dehydrogenase: WM42_1223.
3) 3-(4-Hydroxyphenyl)pyruvate => L-Tyrosine. L-Tyrosine + 2-Oxoglutarate <=> 3-(4-Hydroxyphenyl)pyruvate + L-Glutamate (R00734, EC 2.6.1.9). Catalysed by histidinol-phosphate aminotransferase: WM42_0720, WM42_1243, WM42_2325.

## Reaction sequence 17 (genes listed for only part of it)
1) Pyruvate => (R)-2-Methylmalate. Reaction R07399. No gene is listed for this step.
2) (R)-2-Methylmalate => 2-Methylmaleate. (R)-2-Methylmalate <=> 2-Methylmaleate + H2O (R03896, EC 4.2.1.35). Catalysed by 3-isopropylmalate/(R)-2-methylmalate dehydratase large subunit: leuC (WM42_0200); 3-isopropylmalate/(R)-2-methylmalate dehydratase small subunit: leuD (WM42_0199).
3) 2-Methylmaleate => D-erythro-3-Methylmalate. 2-Methylmaleate + H2O <=> D-erythro-3-Methylmalate (R03898, EC 4.2.1.35). Catalysed by 3-isopropylmalate/(R)-2-methylmalate dehydratase large subunit: leuC; 3-isopropylmalate/(R)-2-methylmalate dehydratase small subunit: leuD.
4) D-erythro-3-Methylmalate => 2-Oxobutanoate. 2-Oxobutanoate + CO2 + NADH + H+ <=> D-erythro-3-Methylmalate + NAD+ (R00994, EC 1.1.1.85). Catalysed by 3-isopropylmalate dehydrogenase: leuB (WM42_0222).

## Reaction sequence 18 (genes listed for only part of it)
1) L-Methionine => S-Adenosyl-L-methionine. Orthophosphate + Diphosphate + S-Adenosyl-L-methionine <=> ATP + L-Methionine + H2O (R00177, EC 2.5.1.6). Catalysed by S-adenosylmethionine synthetase: metK (WM42_0167).
2) S-Adenosyl-L-methionine => S-Adenosyl-L-homocysteine. Reaction R10404. No gene is listed for this step.
3) S-Adenosyl-L-homocysteine => S-Ribosyl-L-homocysteine. S-Adenosyl-L-homocysteine + H2O <=> S-Ribosyl-L-homocysteine + Adenine (R00194, EC 3.2.2.9). Catalysed by adenosylhomocysteine nucleosidase: WM42_1682.
4) S-Ribosyl-L-homocysteine => L-Homocysteine. S-Ribosyl-L-homocysteine <=> (S)-4,5-Dihydroxypentane-2,3-dione + L-Homocysteine (R01291, EC 4.4.1.21). Catalysed by S-ribosylhomocysteine lyase: WM42_1090.
5) L-Homocysteine => L-Cystathionine. Reaction R10305. No gene is listed for this step.
6) L-Cystathionine => L-Cysteine. Reaction R01001. No gene is listed for this step.

## Reaction sequence 19 (genes listed for only part of it)
1) D-Ribulose 5-phosphate + Formaldehyde <=> D-arabino-Hex-3-ulose 6-phosphate. Reaction R05338. No gene is listed for this step.
2) D-arabino-Hex-3-ulose 6-phosphate <=> D-Fructose 6-phosphate. Reaction R05339. No gene is listed for this step.
3) D-Fructose 6-phosphate <=> D-Fructose 1,6-bisphosphate. ATP + D-Fructose 6-phosphate <=> ADP + D-Fructose 1,6-bisphosphate (R00756, EC 2.7.1.11). Catalysed by ATP-dependent phosphofructokinase / diphosphate-dependent phosphofructokinase: pfkA (WM42_0243).
4) D-Fructose 1,6-bisphosphate <=> D-Glyceraldehyde 3-phosphate. D-Fructose 1,6-bisphosphate <=> Glycerone phosphate + D-Glyceraldehyde 3-phosphate (R01068, EC 4.1.2.13). Catalysed by fructose-bisphosphate aldolase, class II: fbaA (WM42_1701).

## Further reactions
- L-Threonine => 2-Oxobutanoate. L-Threonine <=> 2-Oxobutanoate + Ammonia (R00996, EC 4.3.1.19). Catalysed by threonine dehydratase: ilvA (WM42_2310).
- O-Phospho-L-homoserine => L-Threonine. O-Phospho-L-homoserine + H2O <=> L-Threonine + Orthophosphate (R01466, EC 4.2.3.1). Catalysed by threonine synthase: thrC (WM42_2227).
- L-Arogenate => L-Phenylalanine. L-Arogenate <=> L-Phenylalanine + H2O + CO2 (R00691, EC 4.2.1.51). Catalysed by prephenate dehydratase: WM42_1618.
- D-Ribose 5-phosphate => 5-Phospho-alpha-D-ribose 1-diphosphate. ATP + D-Ribose 5-phosphate <=> AMP + 5-Phospho-alpha-D-ribose 1-diphosphate (R01049, EC 2.7.6.1). Catalysed by ribose-phosphate pyrophosphokinase: prs (WM42_0477).
- Pyruvate => Oxaloacetate. ATP + Pyruvate + HCO3- <=> ADP + Orthophosphate + Oxaloacetate (R00344, EC 6.4.1.1). Catalysed by pyruvate carboxylase: pyc (WM42_0812).
- 3-Methyl-2-oxobutanoic acid => alpha-Isopropylmalate. alpha-Isopropylmalate + CoA <=> Acetyl-CoA + 3-Methyl-2-oxobutanoic acid + H2O (R01213, EC 2.3.3.13). Catalysed by 2-isopropylmalate synthase: leuA (WM42_1185).
- alpha-Isopropylmalate => (2R,3S)-3-Isopropylmalate. (2R,3S)-3-Isopropylmalate <=> alpha-Isopropylmalate (R10170, EC 4.2.1.33). Catalysed by 3-isopropylmalate/(R)-2-methylmalate dehydratase large subunit: leuC; 3-isopropylmalate/(R)-2-methylmalate dehydratase small subunit: leuD.
- (2R,3S)-3-Isopropylmalate => 4-Methyl-2-oxopentanoate. (2R,3S)-3-Isopropylmalate + NAD+ <=> 4-Methyl-2-oxopentanoate + CO2 + NADH + H+ (R10052, EC 1.1.1.85). Catalysed by 3-isopropylmalate dehydrogenase: leuB.
- L-Aspartate => L-Asparagine. ATP + L-Aspartate + L-Glutamine + H2O <=> AMP + Diphosphate + L-Asparagine + L-Glutamate (R00578, EC 6.3.5.4). Catalysed by asparagine synthase (glutamine-hydrolysing): asnB (WM42_2248).
- L-Glutamate => L-Glutamine. ATP + L-Glutamate + Ammonia <=> ADP + Orthophosphate + L-Glutamine (R00253, EC 6.3.1.2). Catalysed by glutamine synthetase: WM42_2220, WM42_2232.
- Glycine <=> L-Serine. 5,10-Methylenetetrahydrofolate + Glycine + H2O <=> Tetrahydrofolate + L-Serine (R00945, EC 2.1.2.1). Catalysed by glycine hydroxymethyltransferase: glyA1 (WM42_0448).
- L-Serine => Pyruvate. L-Serine <=> Pyruvate + Ammonia (R00220, EC 4.3.1.17, 4.3.1.19). Catalysed by L-serine dehydratase: WM42_2486, WM42_2581; threonine dehydratase: ilvA.
- 2-Oxoglutarate <=> L-Glutamate. L-Alanine + 2-Oxoglutarate <=> Pyruvate + L-Glutamate (R00258, EC 2.6.1.2). Catalysed by alanine-synthesizing transaminase: WM42_1672.
- (S)-1-Pyrroline-5-carboxylate => L-Proline. L-Proline + NAD+ <=> (S)-1-Pyrroline-5-carboxylate + NADH + H+ (R01248, EC 1.5.1.2). Catalysed by pyrroline-5-carboxylate reductase: proC.
- O-Phospho-L-serine => L-Cysteine. O-Phospho-L-serine + Hydrogen sulfide <=> L-Cysteine + Orthophosphate (R07274, EC 2.5.1.47). Catalysed by cysteine synthase: cysK.
- L-Histidinol => L-Histidine. L-Histidinol + 2 NAD+ + H2O <=> L-Histidine + 2 NADH + 2 H+ (R01158, EC 1.1.1.23). Catalysed by histidinol dehydrogenase: hisD.
- L-Leucine <=> 4-Methyl-2-oxopentanoate. L-Leucine + 2-Oxoglutarate <=> 4-Methyl-2-oxopentanoate + L-Glutamate (R01090, EC 2.6.1.42). Catalysed by branched-chain amino acid aminotransferase: ilvE.

This pathway is Biosynthesis of amino acids - Corynebacterium simulans.
KEGG pathway csp01230
Class: Pathway map

This map presents a modular architecture of the biosynthesis pathways of twenty amino acids, which may be viewed as consisting of the core part and its extensions. The core part is the KEGG module for conversion of three-carbon compounds from glyceraldehyde-3P to pyruvate, together with the pathways around serine and glycine. This KEGG module is the most conserved one in the KEGG MODULE database and is found in almost all the completely sequenced genomes. The extensions are the pathways containing the reaction modules RM001, RM033, RM032, and RM002 for biosynthesis of branched-chain amino acids (left) and basic amino acids (bottom), and the pathways for biosynthesis of histidine and aromatic amino acids (top right). It is interesting to note that the so-called essential amino acids that cannot be synthesized in human and other organisms generally appear in these extensions. Furthermore, the bottom extension of basic amino acids appears to be most divergent containing multiple pathways for lysine biosynthesis and multiple gene sets for arginine biosynthesis.

## Modules complete in this genome
- Valine/isoleucine biosynthesis, pyruvate => valine / 2-oxobutanoate => isoleucine (M00019)
- Serine biosynthesis, glycerate-3P => serine (M00020)
- Cysteine biosynthesis, serine => cysteine (M00021)
- Tryptophan biosynthesis, chorismate => tryptophan (M00023)
- Histidine biosynthesis, PRPP => histidine (M00026)
- Ornithine biosynthesis, glutamate => ornithine (M00028)
- Citrate cycle, first carbon oxidation, oxaloacetate => 2-oxoglutarate (M00010)
- Glycolysis, core module involving three-carbon compounds (M00002)
- PRPP biosynthesis, ribose-5P => PRPP (M00005)
- Pentose phosphate pathway, non-oxidative phase, fructose-6P => ribose-5P (M00007)
- Proline biosynthesis, glutamate => proline (M00015)
- Lysine biosynthesis, succinyl-DAP pathway, aspartate => lysine (M00016)
- Methionine biosynthesis, aspartate => homoserine => methionine (M00017)
- Threonine biosynthesis, aspartate => homoserine => threonine (M00018)
- Isoleucine biosynthesis, threonine => 2-oxobutanoate => isoleucine (M00570)
- Leucine biosynthesis, 2-oxoisovalerate => 2-oxoisocaproate (M00432)
- Arginine biosynthesis, ornithine => arginine (M00844)
